Model Exported from COBRA Toolbox (emilpaulitz/PCM): Plastoquinone biosynthesis
Organism: an organism or community that the file does not name
5 reactions and 12 genes.

1. L-tyrosine:2-oxoglutarate aminotransferase (R00734), EC 2.6.1.1, 2.6.1.9
   alpha-Ketoglutarate, 2-Oxoglutarate + H+, proton + L-Tyrosine ⇌ Glutamate + 3-(4-Hydroxyphenyl)pyruvate  (chloroplast)
   Genes: EPI10_009991 or EPI10_018377 or lcl_SMMG02000004.1_prot_KAA3477713.1_906 or lcl_SMMG02000010.1_prot_KAA3458001.1_1633 or lcl_SMMG02000010.1_prot_KAA3458002.1_1632

2. 4-hydroxyphenylpyruvate:oxygen oxidoreductase (hydroxylating,decarboxylating); 1.13.11.27 (R02521)
   O2, oxygen + 3-(4-Hydroxyphenyl)pyruvate → CO2, carbon dioxide + Homogentisate  (chloroplast)
   Genes: AT1G06570

3. all-trans-nonaprenyl-diphosphate:homogentisate nonaprenyltransferase (decarboxylating); 2.5.1.117 (R08782)
   all-trans-Nonaprenyl diphosphate + Homogentisate ⇌ CO2, carbon dioxide + Diphosphate, Pyrophosphate + 3 H+, proton + 2-Methyl-6-solanyl-1,4-benzoquinol  (chloroplast)
   Genes: lcl_SMMG02000012.1_prot_KAA3455257.1_1014

4. geranylgeranyl-diphosphate:isopentenyl-diphosphate transtransferase (adding 5 isopentenyl units; 2.5.1.85 (R09251)
   3 H+, proton + 5 [PR0101] Isopentenyl_diphosphate + Geranylgeranyl_diphosphate → 5 Diphosphate, Pyrophosphate + all-trans-Nonaprenyl diphosphate  (chloroplast)

5. S-adenosyl-L-methionine:2-methyl-6-solanyl-1,4-benzoquinol C3-methyltransferase (R10709), EC 2.1.1.295
   S-Adenosylmethionine + 2-Methyl-6-solanyl-1,4-benzoquinol → Adenosylhomocysteine + H+, proton + Plastoquinol-9  (chloroplast)
   Genes: EPI10_007408 or EPI10_016827 or EPI10_020908 or EPI10_025210 or lcl_SMMG02000003.1_prot_KAA3480485.1_1881

Genes: EPI10_009991, EPI10_018377, lcl_SMMG02000004.1_prot_KAA3477713.1_906, lcl_SMMG02000010.1_prot_KAA3458001.1_1633, lcl_SMMG02000010.1_prot_KAA3458002.1_1632, EPI10_007408, EPI10_016827, EPI10_020908, EPI10_025210, lcl_SMMG02000003.1_prot_KAA3480485.1_1881, lcl_SMMG02000012.1_prot_KAA3455257.1_1014, AT1G06570